AGORA2 Haemophilus influenzae Rd KW20: Folate metabolism
Organism: Haemophilus influenzae Rd KW20
23 reactions and 19 genes.
Reactions are grouped by the subsystem they have in other AGORA2 strains.

1. 4-amino-4-deoxychorismate synthase, EC 2.6.1.85
   chorismate + L-glutamine => 4-amino-4-deoxychorismate + L-glutamate  (cytoplasm)
   Genes: 71421.8.1222_22.peg or 71421.8.1223_21.peg

2. 4-aminobenzoate synthase, EC 4.1.3.38
   4-amino-4-deoxychorismate => 4-Aminobenzoate + proton + Pyruvate  (cytoplasm)
   Genes: 71421.8.1221.peg

3. dihydropteroate synthase, EC 2.5.1.15
   2-Amino-4-hydroxy-6-hydroxymethyl-7,8-dihydropteridine + 4-Aminobenzoate => Dihydropteroate + Water  (cytoplasm)
   Genes: HI1336 or HI1464

4. dihydrofolate synthase, EC 6.3.2.12
   ATP + Dihydropteroate + L-glutamate => ADP + 7,8-Dihydrofolate + proton + hydrogenphosphate  (cytoplasm)
   Genes: 71421.8.1313_11_19.peg

5. dihydrofolate reductase, EC 1.5.1.3
   7,8-Dihydrofolate + Nicotinamide adenine dinucleotide phosphate <=> Folate + Nicotinamide adenine dinucleotide phosphate - reduced  (cytoplasm)
   Genes: HI0899

6. Dihydrofolate Reductase, EC 1.5.1.3
   7,8-Dihydrofolate + proton + Nicotinamide adenine dinucleotide phosphate - reduced <=> Nicotinamide adenine dinucleotide phosphate + 5,6,7,8-Tetrahydrofolate  (cytoplasm)
   Genes: 71421.8.941_12.peg

7. TetrahydrofolateL-glutamate gamma-ligase (ADP-forming), EC 6.3.2.17
   ATP + L-glutamate + 5,6,7,8-Tetrahydrofolate => ADP + proton + hydrogenphosphate + Tetrahydrofolyl-[Glu](2)  (cytoplasm)
   Genes: 71421.8.1313_11_19.peg

8. dihydropteroate synthase, EC 2.5.1.15
   2-Amino-4-hydroxy-6-hydroxymethyl-7,8-dihydropteridine diphosphate + 4-Aminobenzoate => Dihydropteroate + Diphosphate  (cytoplasm)
   Genes: 71421.8.1388.peg or 71421.8.1530.peg

9. Folylpolyglutamate Synthetase (10Fthf), EC 6.3.2.17
   10-Formyltetrahydrofolate + ATP + 4 L-glutamate => 10-formyltetrahydrofolate-[Glu](5) + ADP + 3 Water + proton + hydrogenphosphate  (cytoplasm)
   Genes: HI1261 and HI1261

10. Meso-diaminopimelate D-dehydrogenase, EC 1.4.1.16
   meso-2,6-Diaminoheptanedioate + Water + Nicotinamide adenine dinucleotide phosphate <=> proton + L-2-Amino-6-oxopimelate + Nicotinamide adenine dinucleotide phosphate - reduced + Ammonium  (cytoplasm)
   Genes: 71421.8.759.peg

11. Dihydroneopterin triphosphate pyrophosphatase, EC 3.6.1.-
   7,8-dihydroneopterin 3-triphosphate(4-) + Water => Dihydroneopterin monophosphate + proton + Diphosphate  (cytoplasm)

12. Dihydroneopterin monophosphate dephosphorylase, EC 3.6.1.-
   Dihydroneopterin monophosphate + Water => Dihydroneopterin + hydrogenphosphate  (cytoplasm)

13. dihydroneopterin aldolase, EC 4.1.2.25
   Dihydroneopterin => 2-Amino-4-hydroxy-6-hydroxymethyl-7,8-dihydropteridine + glycolaldehyde  (cytoplasm)
   Genes: 71421.8.280_7.peg

14. 2-amino-4-hydroxy-6-hydroxymethyldihydropteridine diphosphokinase, EC 2.7.6.3
   2-Amino-4-hydroxy-6-hydroxymethyl-7,8-dihydropteridine + ATP => 2-Amino-4-hydroxy-6-hydroxymethyl-7,8-dihydropteridine diphosphate + AMP + proton  (cytoplasm)
   Genes: 71421.8.65.peg

15. 5-Formethyltetrahydrofolate Cyclo-Ligase, EC 6.3.3.2
   5-formyltetrahydrofolate(2-) + ATP => ADP + 5,10-Methenyltetrahydrofolate + hydrogenphosphate  (cytoplasm)
   Genes: HI0858

16. Methenyltetrahydrofolate Cyclohydrolase, EC 3.5.4.9
   Water + 5,10-Methenyltetrahydrofolate <=> 10-Formyltetrahydrofolate + proton  (cytoplasm)
   Genes: HI0609 and HI0609

17. formyltetrahydrofolate deformylase, EC 3.5.1.10
   10-Formyltetrahydrofolate + Water => Formate + proton + 5,6,7,8-Tetrahydrofolate  (cytoplasm)
   Genes: HI1588

18. Methylenetetrahydrofolate Dehydrogenase (NADP), EC 1.5.1.5
   5,10-Methylenetetrahydrofolate + Nicotinamide adenine dinucleotide phosphate <=> 5,10-Methenyltetrahydrofolate + Nicotinamide adenine dinucleotide phosphate - reduced  (cytoplasm)
   Genes: HI0609 and HI0609

19. methylenetetrahydrofolate reductase NADPH2, EC 1.5.1.20
   5-Methyltetrahydrofolate + Nicotinamide adenine dinucleotide phosphate <=> 2 proton + 5,10-Methylenetetrahydrofolate + Nicotinamide adenine dinucleotide phosphate - reduced  (cytoplasm)
   Genes: HI1444

20. GTP 7, 8-8, 9-Dihydrolase, EC 3.5.4.16
   GTP + Water => Formamidopyrimidine nucleoside triphosphate  (cytoplasm)
   Genes: HI1447

21. Formamidopyrimidine Nucleoside Triphosphate 7, 8-8, 9-Dihydrolase, EC 3.5.4.16
   Formamidopyrimidine nucleoside triphosphate + Water => 2,5-Diaminopyrimidine nucleoside triphosphate + Formate + proton  (cytoplasm)
   Genes: HI1447

22. GTP 7, 8-8, 9-Dihydrolase, EC 3.5.4.16
   2,5-Diaminopyrimidine nucleoside triphosphate => 2,5-Diamino-6-(5-triphosphoryl-3,4-trihydroxy-2-oxopentyl)- amino-4-oxopyrimidine  (cytoplasm)
   Genes: HI1447

23. 2-Amino-4-Hydroxy-6- (Erythro-1, 2, 3-Trihydroxypropyl) Dihydropteridine Triphosphate 7, 8-8, 9-Dihydrolase, EC 3.5.4.16
   7,8-dihydroneopterin 3-triphosphate(4-) + Water => 2,5-Diamino-6-(5-triphosphoryl-3,4-trihydroxy-2-oxopentyl)- amino-4-oxopyrimidine  (cytoplasm)
   Genes: HI1447

Genes: 71421.8.1221.peg, 71421.8.1222_22.peg, 71421.8.1223_21.peg, 71421.8.759.peg, HI0899, 71421.8.941_12.peg, 71421.8.1313_11_19.peg, 71421.8.280_7.peg, HI1336, HI1464, 71421.8.1388.peg, 71421.8.1530.peg, HI1261, HI0858, HI1588, 71421.8.65.peg, HI1444, HI0609, HI1447